A KEGG organism pathway
Organism: Curtobacterium sp. 458 (Prokaryotes > Bacteria > Actinomycetota > Curtobacterium)
Derived from the reference map by orthology, which does not show that the pathway is active here.
Only part of this genome's gene assignments is listed here.

Reactions:
* Very-long-chain 3-oxoacyl-[acyl-carrier protein] => Very-long-chain (3R)-3-hydroxyacyl-[acyl-carrier protein]. Very-long-chain (3R)-3-hydroxyacyl-[acyl-carrier protein] + NADP+ <=> Very-long-chain 3-oxoacyl-[acyl-carrier protein] + NADPH + H+ (R13263, EC 1.1.1.-). Catalysed by meromycolic acid 3-oxoacyl-[acyl-carrier protein] reductase: fabG (QPJ90_13425).
* Ultra-long-chain mono-unsaturated 3-oxo-fatty acyl-[acyl-carrier protein] => Ultra-long-chain mono-unsaturated (3R)-3-hydroxyacyl-[acyl-carrier protein]. Ultra-long-chain mono-unsaturated (3R)-3-hydroxyacyl-[acyl-carrier protein] + NADP+ <=> Ultra-long-chain mono-unsaturated 3-oxo-fatty acyl-[acyl-carrier protein] + NADPH + H+ (R13267, EC 1.1.1.-). Catalysed by meromycolic acid 3-oxoacyl-[acyl-carrier protein] reductase: fabG.
* Ultra-long-chain di-unsaturated 3-oxo-fatty acyl-[acyl-carrier protein] => Ultra-long-chain di-unsaturated (3R)-3-hydroxyacyl-[acyl-carrier protein]. Ultra-long-chain di-unsaturated (3R)-3-hydroxyacyl-[acyl-carrier protein] + NADP+ <=> Ultra-long-chain di-unsaturated 3-oxo-fatty acyl-[acyl-carrier protein] + NADPH + H+ (R13271, EC 1.1.1.-). Catalysed by meromycolic acid 3-oxoacyl-[acyl-carrier protein] reductase: fabG.

This pathway is Mycolic acid biosynthesis - Curtobacterium sp. 458.
KEGG pathway curb00074
Class: Metabolism > Lipid metabolism
